One subsystem of Generated by homology with MetaCyc database (JunGeng/Microbiota-D3), a genome-scale metabolic model of an organism or community that the file does not name: 3 reactions and 4 genes.

- alpha-D-glucopyranose 1-phosphate + H+ + dTTP -> dTDP-alpha-D-glucose + diphosphate in the system. glucose-1-phosphate thymidylyltransferase;dTDP-glucose pyrophosphorylase (EC 2.7.7.24), encoded by WP_008115954.1 or WP_008117886.1.
- dTDP-alpha-D-glucose -> dTDP-4-dehydro-6-deoxy-alpha-D-glucopyranose + H2O in the system. dTDP-glucose 4,6-dehydratase;dTDP-D-glucose 4,6-dehydratase;dTDP-glucose-4,6-dehydratase (EC 4.2.1.46), encoded by WP_008115957.1.
- 2-oxoglutarate + dTDP-4-amino-4,6-dideoxy-alpha-D-galactose <-> dTDP-4-dehydro-6-deoxy-alpha-D-glucopyranose + L-glutamate in the system. dTDP-4-dehydro-6-deoxy-D-glucose transaminase (EC 2.6.1.59), encoded by WP_008117536.1.

Genes: WP_008115954.1, WP_008117886.1, WP_008115957.1, WP_008117536.1

Subsystem: dTDP-N-acetylthomosamine biosynthesis